AGORA2 Escherichia coli 99 0672: Unassigned
Organism: Escherichia coli 99 0672
5 reactions and 8 genes.

reaction | equation | compartment | EC | gene rule | PMID
Propanoate:CoA ligase (AMP-forming) irreversible | ATP + H+ + Propionate => Propinol adenylate + Diphosphate | cytosol | - | WP_001512837.1 or BD83_RS01970 | -
Propinol Adenylate:Coa Ligase (AMP-Forming) Ec:6.2.1.17 Ec:6.2.1.1 | Propinol adenylate + CoA <=> AMP + H+ + Propanoyl-CoA | cytosol | 6.2.1.17 | WP_001512837.1 or BD83_RS01970 | -
ATP:(R)-Glycerate 3-Phosphotransferase Ec:2.7.1.31 | ATP + D-glycerate => 3-Phospho-D-glycerate + ADP + H+ | cytosol | 2.7.1.31 | (BD83_RS22455 or WP_000706350.1 or WP_001301934.1) or (BD83_RS15020 or BD83_RS10375) | -
Isocitrate:NADP+ Oxidoreductase (Decarboxylating) Ec:1.1.1.42 | Isocitrate + NADP+ <=> oxalatosuccinate(3-) + H+ + NADPH | cytosol | 1.1.1.42 | BD83_RS17925 | -
Oxalosuccinate:NADP+ Oxidoreductase (Decarboxylating) Ec:1.1.1.42 | oxalatosuccinate(3-) + H+ => 2-Oxoglutarate + CO2 | cytosol | 1.1.1.42 | BD83_RS17925 | -